One subsystem of bin_017 (David-Lee86/min-com-choc), a genome-scale metabolic model of an organism or community that the file does not name: 10 reactions and 5 genes.

1. Phosphoribosyl-ATP pyrophosphohydrolase
   1-(5-phospho-β-D-ribosyl)-ATP + H2O → 1-(5-phospho-β-D-ribosyl)-AMP + diphosphate + H+  (cytosol)
   Genes: bin_017_contig2_269345_269746_+

2. 1-(5-phospho-D-ribosyl)-AMP 1,6-hydrolase
   1-(5-phospho-β-D-ribosyl)-AMP + H2O → 1-(5-phospho-β-D-ribosyl)-5-[(5-phosphoribosylamino)methylideneamino]imidazole-4-carboxamide  (cytosol)

3. N-(5'-Phospho-D-ribosylformimino)-5-amino-1-
   1-(5-phospho-β-D-ribosyl)-5-[(5-phosphoribosylamino)methylideneamino]imidazole-4-carboxamide → phosphoribulosylformimino-AICAR-phosphate  (cytosol)
   Genes: bin_017_contig2_267227_268585_+

4. Imidazole-glycerol-3-phosphate synthase
   phosphoribulosylformimino-AICAR-phosphate + L-glutamine → H+ + L-glutamate + D-erythro-1-(imidazol-4-yl)-glycerol 3-phosphate + 5-amino-1-(5-phospho-D-ribosyl)imidazole-4-carboxamide  (cytosol)

5. D-erythro-1-(Imidazol-4-yl)glycerol 3-phosphate hydro-lyase
   D-erythro-1-(imidazol-4-yl)-glycerol 3-phosphate → 3-(imidazol-4-yl)-2-oxopropyl phosphate + H2O  (cytosol)
   Genes: bin_017_contig2_265614_266210_+

6. 5-Amino-2-oxopentanoate:2-oxoglutarate aminotransferase
   L-histidinol phosphate + 2-oxoglutarate ⇌ 3-(imidazol-4-yl)-2-oxopropyl phosphate + L-glutamate  (cytosol)
   Genes: bin_017_contig6_480834_481862_+

7. L-Histidinol-phosphate phosphohydrolase
   L-histidinol phosphate + H2O → histidinol + phosphate  (cytosol)

8. L-Histidinol:NAD+ oxidoreductase
   histidinol + NAD+ ⇌ H+ + histidinal + NADH  (cytosol)

9. L-Histidinal:NAD+ oxidoreductase
   histidinal + NAD+ + H2O → 2 H+ + L-histidine + NADH  (cytosol)

10. 1-(5-Phospho-D-ribosyl)-ATP:pyrophosphate phosphoribosyl-transferase
   1-(5-phospho-β-D-ribosyl)-ATP + diphosphate ⇌ ATP + 5-phospho-α-D-ribose 1-diphosphate  (cytosol)
   Genes: bin_017_contig9_178859_179554_+

Subsystem: L-histidine biosynthesis